KBase model GCF_000012085.2: Lysine biosynthesis
Organism: Borrelia turicatae 91E135
5 reactions.
The model file names no subsystems; reactions are grouped by the subsystem or pathway that their identifiers have in BiGG, VMH, KEGG or MetaCyc, so a group may be only a fragment of its pathway.

reaction | equation | compartment | EC | gene rule | PMID
rxn03012 | L-2-Amino-6-oxopimelate → H2O + H+ + tetrahydrodipicolinate | cytosol | 3.5.99.- | - | -
meso-2,6-diaminoheptanedioate carboxy-lyase (L-lysine-forming) | H+ + meso-2,6-Diaminopimelate → CO2 + L-Lysine | cytosol | 4.1.1.20 | - | -
UDP-N-acetylmuramoyl-L-alanyl-D-glutamate:(L)-meso-2,6-diaminoheptanedioate gamma-ligase (ADP-forming) | ATP + meso-2,6-Diaminopimelate + UDP-N-acetylmuramoyl-L-alanyl-D-glutamate → ADP + Phosphate + H+ + UDP-N-acetylmuramoyl-L-alanyl-D-gamma-glutamyl-meso-2-6-diaminopimelate | cytosol | 6.3.2.13 | - | -
UDP-N-acetylmuramoyl-L-alanyl-D-glutamyl-meso-2,6-diaminoheptanedioate:D-alanyl-D-alanine ligase(ADP-forming) | ATP + Ala-Ala + UDP-N-acetylmuramoyl-L-alanyl-D-gamma-glutamyl-meso-2-6-diaminopimelate → ADP + Phosphate + H+ + UDP-N-acetylmuramoyl-L-alanyl-D-glutamyl-6-carboxy-L-lysyl-D-alanyl- D-alanine | cytosol | 6.3.2.10, 6.3.2.15 | - | -
2,3,4,5-Tetrahydrodipicolinate:NADP+ oxidoreductase | NADPH + H+ + Dihydrodipicolinate → NADP + tetrahydrodipicolinate | cytosol | 1.3.1.26 | - | -